AGORA 1.03 Arcobacter butzleri RM4018: Arginine and proline metabolism
Organism: Arcobacter butzleri RM4018
21 reactions and 24 genes.

1. 1-Pyrroline-4-hydroxy-2-carboxylate aminohydrolase (decyclizing)
   1-Pyrroline-4-hydroxy-2-carboxylate + Water + proton <=> 2,5-Dioxopentanoate + Ammonium  (cytosol)
   Genes: g.1095.peg.1218

2. 5-deoxyadenosine nuclosidase
   5-Deoxyadenosine + Water => 5-deoxyribose + Adenine  (cytosol)

3. N-acetylornithine carbamoyltransferase
   N(2)-acetyl-L-ornithine + Carbamoyl phosphate => N-Acetyl-L-citrulline + hydrogenphosphate  (cytosol)
   Genes: 367737.4.peg.1226

4. acetylornithine transaminase, EC 2.6.1.11
   N(2)-acetyl-L-ornithine + 2-Oxoglutarate <=> 2-acetamido-5-oxopentanoate + L-glutamate(1-)  (cytosol)
   Genes: 367737.4.peg.1444 or 367737.4.peg.251

5. glutamate 5-kinase, EC 2.7.2.11
   ATP + L-glutamate(1-) => ADP + L-Glutamate 5-phosphate  (cytosol)
   Genes: 367737.4.peg.1580

6. Glutamate-5-semialdehyde dehydrogenase, reversible
   L-Glutamate 5-phosphate + proton + Nicotinamide adenine dinucleotide phosphate - reduced <=> L-Glutamate 5-semialdehyde + Nicotinamide adenine dinucleotide phosphate + hydrogenphosphate  (cytosol)
   Genes: 367737.4.peg.1731

7. ornithine transacetylase, EC 2.3.1.35
   N(2)-acetyl-L-ornithine + L-glutamate(1-) <=> N-acetyl-L-glutamate(2-) + Ornithine  (cytosol)
   Genes: 367737.4.peg.1759

8. acetylglutamate kinase, EC 2.7.2.8
   N-acetyl-L-glutamate(2-) + ATP => N-acetyl-L-gamma-glutamyl phosphate(3-) + ADP  (cytosol)
   Genes: 367737.4.peg.2013

9. putative succinylornthine synthesis (hypothetical reaction)
   Ornithine + Succinate => Water + N2-Succinyl-L-ornithine  (cytosol)

10. Succinylornithine transaminase, EC 2.6.1.81
   2-Oxoglutarate + N2-Succinyl-L-ornithine => L-glutamate(1-) + N2-Succinyl-L-glutamate 5-semialdehyde  (cytosol)
   Genes: g.1095.peg.577 or g.1095.peg.1536

11. N-succinyl-L-ornithine transcarbamylase
   Carbamoyl phosphate + N2-Succinyl-L-ornithine => hydrogenphosphate + N-succinyl-L-citrulline  (cytosol)

12. N-succinyl-L-citrulline desuccinylase (spontaneous)
   Water + N-succinyl-L-citrulline => L-citrulline + proton + Succinate  (cytosol)

13. ornithine transaminase, EC 2.6.1.13
   2-Oxoglutarate + Ornithine => L-Glutamate 5-semialdehyde + L-glutamate(1-)  (cytosol)
   Genes: g.1095.peg.1536 or g.1095.peg.577

14. arginine decarboxylase, EC 4.1.1.19
   L-argininium(1+) + proton => agmatinium(2+) + carbon dioxide  (cytosol)
   Genes: g.1095.peg.2106

15. agmatinase, EC 3.5.3.11
   agmatinium(2+) + Water => Putrescine + Urea  (cytosol)
   Genes: g.1095.peg.406

16. urease, EC 3.5.1.5
   Water + 2 proton + Urea => carbon dioxide + 2 Ammonium  (cytosol)
   Genes: (g.1095.peg.2125 and g.1095.peg.2125 and g.1095.peg.2138) or (g.1095.peg.2153 and g.1095.peg.2142 and g.1095.peg.2080 and g.1095.peg.2197)

17. L-Erythro-4-Hydroxyglutamate:2-Oxoglutarate Aminotransferase, EC 2.6.1.23
   2-Oxoglutarate + erythro-4-hydroxy-L-glutamate(1-) => 4-hydroxy-2-oxoglutarate(2-) + L-glutamate(1-)  (cytosol)
   Genes: g.1095.peg.756 or g.1095.peg.1200 or g.1095.peg.2251

18. gamma-glutamyl-gamma aminobutyric acid dehydrogenase, EC 1.2.1.-
   gamma-glutamyl-gamma-butyraldehyde + Water + Nicotinamide adenine dinucleotide phosphate <=> gamma-glutamyl-gamma aminobutyric acid + 2 proton + Nicotinamide adenine dinucleotide phosphate - reduced  (cytosol)
   Genes: g.1095.peg.701

19. Gamma-glutamyl-gamma aminobutyric acid dehydrogenase, NAD
   gamma-glutamyl-gamma-butyraldehyde + Water + Nicotinamide adenine dinucleotide <=> gamma-glutamyl-gamma aminobutyric acid + 2 proton + Nicotinamide adenine dinucleotide - reduced  (cytosol)
   Genes: g.1095.peg.701

20. L-ProlineNADP+ 5-oxidoreductase
   Nicotinamide adenine dinucleotide phosphate + L-proline <=> 1-Pyrroline-5-carboxylate + 2 proton + Nicotinamide adenine dinucleotide phosphate - reduced  (cytosol)
   Genes: 367737.4.peg.577

21. L-ProlineNAD+ 5-Oxidoreductase, EC 1.5.1.2, 1.5.99.8
   Nicotinamide adenine dinucleotide + L-proline => 1-Pyrroline-5-carboxylate + 2 proton + Nicotinamide adenine dinucleotide - reduced  (cytosol)
   Genes: g.1095.peg.1369